De Novo Triacylglycerol Biosynthesis TG(14:1(9Z)/18:3(6Z,9Z,12Z)/20:1(11Z)) (SMP0020963, PW021838)

Organism: Homo sapiens
Category: Metabolic

Summary:
A triglyceride (TG, triacylglycerol, TAG, or triacylglyceride) is an ester derived from glycerol and three fatty acids. Triglycerides are the main constituents of body fat in humans and other animals, as well as vegetable fat. They are also present in the blood to enable the bidirectional transference of adipose fat and blood glucose from the liver, and are a major component of human skin oils. (Wikipedia) De novo biosynthesis of triglycerides is also known as the phosphatidic acid pathway, and it is mainly associated with the liver and adipose tissue. All membrane-localized enzymes are coloured dark green in the image. First, dihydroxyacetone phosphate (or glycerone phosphate) from glycolysis is used by the cytosolic enzyme glycerol-3-phosphate dehydrogenase [NAD(+)] to synthesize sn-glycerol 3-phosphate. Second, the mitochondrial outer membrane enzyme glycerol-3-phosphate acyltransferase esterifies an acyl-group to the sn-1 position of sn-glycerol 3-phosphate to form 1-acyl-sn-glycerol 3-phosphate (lysophosphatidic acid or LPA). The next three steps are localized to the endoplasmic reticulum membrane. The enzyme 1-acyl-sn-glycerol-3-phosphate acyltransferase converts LPA into phosphatidic acid (1,2-diacyl-sn-glycerol 3-phosphate) by esterifying an acyl-group to the sn-2 position of the glycerol backbone. Next, magnesium-dependent phosphatidate phosphatase catalyzes the conversion of phosphatidic acid into diacylglycerol. Last, the enzyme diacylglycerol O-acyltransferase synthesizes triacylglycerol from diacylglycerol and a fatty acyl-CoA.

Reactions and transport:
1. NADH + Dihydroxyacetone phosphate + Hydrogen Ion => NAD + Glycerol 3-phosphate; enzyme: Glycerol-3-phosphate dehydrogenase [NAD(+)], cytoplasmic (GPD1)
2. Myristoleoyl-CoA + Glycerol 3-phosphate => Coenzyme A + LPA(14:1(9Z)/0:0); enzyme: Glycerol-3-phosphate acyltransferase 1, mitochondrial (GPAM)
3. gamma-Linolenoyl-CoA + LPA(14:1(9Z)/0:0) => Coenzyme A + PA(14:1(9Z)/18:3(6Z,9Z,12Z)); enzyme: 1-acyl-sn-glycerol-3-phosphate acyltransferase alpha (AGPAT1)
4. Water + PA(14:1(9Z)/18:3(6Z,9Z,12Z)) => DG(14:1(9Z)/18:3(6Z,9Z,12Z)/0:0) + Phosphate; enzyme: Phosphatidate phosphatase LPIN1 (LPIN1)
5. DG(14:1(9Z)/18:3(6Z,9Z,12Z)/0:0) + Gondoyl-CoA => Coenzyme A + TG(14:1(9Z)/18:3(6Z,9Z,12Z)/20:1(11Z)); enzyme: Diacylglycerol O-acyltransferase 1 (DGAT1)

Linked pathways:
Glycolysis via Dihydroxyacetone phosphate

Proteins:
Glycerol-3-phosphate acyltransferase 1, mitochondrial (GPAM, Q9HCL2); Glycerol-3-phosphate dehydrogenase [NAD(+)], cytoplasmic (GPD1, P21695); 1-acyl-sn-glycerol-3-phosphate acyltransferase alpha (AGPAT1, Q99943); Diacylglycerol O-acyltransferase 1 (DGAT1, O75907); Phosphatidate phosphatase LPIN1 (LPIN1, Q14693)

Metabolites:
Coenzyme A; DG(14:1(9Z)/18:3(6Z,9Z,12Z)/0:0); Dihydroxyacetone phosphate; Glycerol 3-phosphate; Gondoyl-CoA; Hydrogen Ion; LPA(14:1(9Z)/0:0); Myristoleoyl-CoA; NAD; NADH; PA(14:1(9Z)/18:3(6Z,9Z,12Z)); Phosphate; TG(14:1(9Z)/18:3(6Z,9Z,12Z)/20:1(11Z)); Water; gamma-Linolenoyl-CoA

References:
PMID 18238778, PMID 21873652, PMID 16214399, PMID 8944226, PMID 24549054, PMID 7772607, PMID 14702039, PMID 17974005